Transport [c, mm] in Saccharomyces cerevisiae S288C
Subsystem of The Consensus Genome-Scale Metabolic Model of Yeast (hongzhonglu/digital_cell_course), a genome-scale metabolic model of Saccharomyces cerevisiae S288C. It holds 15 reactions and 1 gene.

1. H2O transport, cytoplasm-mitochondrial membrane
   H2O [cytoplasm] <-> H2O [mitochondrial membrane]

2. carbon dioxide transport, cytoplasm-mitochondrial membrane
   carbon dioxide [cytoplasm] <-> carbon dioxide [mitochondrial membrane]

3. palmitoleoyl-CoA transport, cytoplasm-mitochondrial membrane
   palmitoleoyl-CoA(4-) [cytoplasm] <-> palmitoleoyl-CoA(4-) [mitochondrial membrane]

4. oleoyl-CoA transport, cytoplasm-mitochondrial membrane
   oleoyl-CoA [cytoplasm] <-> oleoyl-CoA [mitochondrial membrane]

5. diglyceride (1-16:0, 2-16:1) transport, mitochondrial membrane-cytoplasm
   diglyceride (1-16:0, 2-16:1) [mitochondrial membrane] <-> diglyceride (1-16:0, 2-16:1) [cytoplasm]

6. diglyceride (1-16:1, 2-16:1) transport, mitochondrial membrane-cytoplasm
   diglyceride (1-16:1, 2-16:1) [mitochondrial membrane] <-> diglyceride (1-16:1, 2-16:1) [cytoplasm]

7. diglyceride (1-18:0, 2-16:1) transport, mitochondrial membrane-cytoplasm
   diglyceride (1-18:0, 2-16:1) [mitochondrial membrane] <-> diglyceride (1-18:0, 2-16:1) [cytoplasm]

8. diglyceride (1-18:1, 2-16:1) transport, mitochondrial membrane-cytoplasm
   diglyceride (1-18:1, 2-16:1) [mitochondrial membrane] <-> diglyceride (1-18:1, 2-16:1) [cytoplasm]

9. diglyceride (1-16:0, 2-18:1) transport, mitochondrial membrane-cytoplasm
   diglyceride (1-16:0, 2-18:1) [mitochondrial membrane] <-> diglyceride (1-16:0, 2-18:1) [cytoplasm]

10. diglyceride (1-16:1, 2-18:1) transport, mitochondrial membrane-cytoplasm
   diglyceride (1-16:1, 2-18:1) [mitochondrial membrane] <-> diglyceride (1-16:1, 2-18:1) [cytoplasm]

11. palmitate transport, mitochondrial membrane-cytoplasm
   palmitate [mitochondrial membrane] <-> palmitate [cytoplasm]

12. stearate transport, mitochondrial membrane-cytoplasm
   stearate [mitochondrial membrane] <-> stearate [cytoplasm]

13. coenzyme A transport, mitochondrial membrane-cytoplasm
   coenzyme A [mitochondrial membrane] <-> coenzyme A [cytoplasm]
   Genes: LEU5 [YHR002W]

14. phosphatidylglycerol transport
   phosphatidylglycerol backbone [mitochondrial membrane] -> phosphatidylglycerol backbone [cytoplasm]
   Note: pseudo-reaction part of the SLIMEr formalism (PR #112); units in mg/gDWh

15. cardiolipin transport
   cardiolipin backbone [mitochondrial membrane] -> cardiolipin backbone [cytoplasm]
   Note: pseudo-reaction part of the SLIMEr formalism (PR #112); units in mg/gDWh